One subsystem of EMBL GEMs Streptomyces rubidus CGMCC 4 2026, a genome-scale metabolic model of Streptomyces rubidus CGMCC 4 2026: 5 reactions and 3 genes.
The model file names no subsystems; reactions are grouped by the subsystem or pathway that their identifiers have in BiGG, VMH, KEGG or MetaCyc, so a group may be only a fragment of its pathway.

reaction | equation | compartment | EC | gene rule | PMID
6-phospho-beta-galactosidase | H2O + Lactose-6-phosphate → D-Glucose + D-Galactose 6-phosphate | cytosol | - | WP_075016607.1 | -
Galactose-6-phosphate isomerase | D-Galactose 6-phosphate ⇌ D-Tagatose 6-phosphate | cytosol | - | - | -
Galactose 1 phosphate uridylyltransferase | Alpha-D-Galactose 1-phosphate + H+ + UTP ⇌ Diphosphate + UDPgalactose | cytosol | 2.7.7.64 | WP_069462777.1 | -
Beta-glucuronidase (tryptophanyl) | H2O + Tryptophanyl-beta-D-glucuronide → D-Glucuronate + H+ + L-Tryptophan | cytosol | - | WP_069465229.1 | -
Glucuronosyltransferase (tryptophanyl) | L-Tryptophan + UDP-D-glucuronate ⇌ UDP + Tryptophanyl-beta-D-glucuronide | cytosol | - | - | -

Genes: WP_075016607.1, WP_069462777.1, WP_069465229.1

Subsystem: Galactose metabolism